Metabolic pathways - Pongo pygmaeus (Bornean orangutan) (part 4 of 14)
KEGG pathway ppyg01100
Organism: Pongo pygmaeus (Bornean orangutan) (Eukaryotes > Animals > Mammals > Primates)
The steps and any description are KEGG's general ones. This genome's genes are matched to them by orthology.

C5 isoprenoid biosynthesis, mevalonate pathway (module M00095, complete in this genome)
3) (S)-3-Hydroxy-3-methylglutaryl-CoA <=> (R)-Mevalonate. (R)-Mevalonate + CoA + 2 NADP+ <=> (S)-3-Hydroxy-3-methylglutaryl-CoA + 2 NADPH + 2 H+ (R02082, EC 1.1.1.34). Catalysed by hydroxymethylglutaryl-CoA reductase (NADPH): HMGCR (129036875).
4) (R)-Mevalonate <=> (R)-5-Phosphomevalonate. ATP + (R)-Mevalonate <=> ADP + (R)-5-Phosphomevalonate (R02245, EC 2.7.1.36). Catalysed by mevalonate kinase: MVK (129009649).
5) (R)-5-Phosphomevalonate <=> (R)-5-Diphosphomevalonate. ATP + (R)-5-Phosphomevalonate <=> ADP + (R)-5-Diphosphomevalonate (R03245, EC 2.7.4.2). Catalysed by phosphomevalonate kinase: PMVK (129018607).
6) (R)-5-Diphosphomevalonate <=> Isopentenyl diphosphate. ATP + (R)-5-Diphosphomevalonate <=> ADP + Orthophosphate + Isopentenyl diphosphate + CO2 (R01121, EC 4.1.1.33). Catalysed by diphosphomevalonate decarboxylase: MVD (129015730).
7) Isopentenyl diphosphate <=> Dimethylallyl diphosphate (R01123, EC 5.3.3.2). Catalysed by isopentenyl-diphosphate Delta-isomerase: IDI2 (129006500), IDI1 (129006785).

Steroid hormone biosynthesis, cholesterol => pregnenolone => progesterone (module M00107, complete in this genome)
1) Cholesterol <=> 20alpha-Hydroxycholesterol. Cholesterol + Oxygen + 2 H+ + 2 Reduced adrenal ferredoxin <=> 20alpha-Hydroxycholesterol + H2O + 2 Oxidized adrenal ferredoxin (R01454, EC 1.14.15.6). Catalysed by cholesterol monooxygenase (side-chain-cleaving): CYP11A1 (129014548).
2) 20alpha-Hydroxycholesterol <=> 20alpha,22beta-Dihydroxycholesterol. 20alpha-Hydroxycholesterol + Oxygen + 2 Reduced adrenal ferredoxin + 2 H+ <=> 20alpha,22beta-Dihydroxycholesterol + H2O + 2 Oxidized adrenal ferredoxin (R04854, EC 1.14.15.6). Catalysed by cholesterol monooxygenase (side-chain-cleaving): CYP11A1.
3) From the substrate of step 1: Cholesterol <=> 22(R)-Hydroxycholesterol. Cholesterol + Oxygen + 2 Reduced adrenal ferredoxin + 2 H+ <=> 22(R)-Hydroxycholesterol + H2O + 2 Oxidized adrenal ferredoxin (R02723, EC 1.14.15.6). Catalysed by cholesterol monooxygenase (side-chain-cleaving): CYP11A1.
4) 22(R)-Hydroxycholesterol <=> 20alpha,22beta-Dihydroxycholesterol. 22(R)-Hydroxycholesterol + Oxygen + 2 Reduced adrenal ferredoxin + 2 H+ <=> 20alpha,22beta-Dihydroxycholesterol + H2O + 2 Oxidized adrenal ferredoxin (R04855, EC 1.14.15.6). Catalysed by cholesterol monooxygenase (side-chain-cleaving): CYP11A1.
5) 20alpha,22beta-Dihydroxycholesterol <=> Pregnenolone. 20alpha,22beta-Dihydroxycholesterol + Oxygen + 2 Reduced adrenal ferredoxin + 2 H+ <=> 4-Methylpentanal + Pregnenolone + 2 H2O + 2 Oxidized adrenal ferredoxin (R03933, EC 1.14.15.6). Catalysed by cholesterol monooxygenase (side-chain-cleaving): CYP11A1.
6) Pregnenolone <=> Progesterone. Pregnenolone + NAD+ <=> Progesterone + NADH + H+ (R02216, EC 1.1.1.145, 5.3.3.1). Catalysed by 3beta-hydroxy-Delta5-steroid dehydrogenase / steroid Delta-isomerase: 129015890, 129015909, 129015918.

C19/C18-Steroid hormone biosynthesis, pregnenolone => androstenedione => estrone (module M00110, complete in this genome)
1) Pregnenolone <=> 17alpha-Hydroxypregnenolone. Reaction R03783 (CYP17A1), as in step 1 of module M00977.
2) 17alpha-Hydroxypregnenolone <=> Dehydroepiandrosterone. 17alpha-Hydroxypregnenolone + [Reduced NADPH---hemoprotein reductase] + Oxygen <=> Dehydroepiandrosterone + Acetate + [Oxidized NADPH---hemoprotein reductase] + H2O (R08517, EC 1.14.14.32). Catalysed by steroid 17alpha-monooxygenase / 17alpha-hydroxyprogesterone deacetylase: CYP17A1.
3) Dehydroepiandrosterone <=> Androstenedione. Dehydroepiandrosterone + NAD+ <=> Androstenedione + NADH + H+ (R01837, EC 1.1.1.145, 5.3.3.1). Catalysed by 3beta-hydroxy-Delta5-steroid dehydrogenase / steroid Delta-isomerase: 129015890, 129015909, 129015918.
4) Androstenedione <=> 19-Hydroxyandrost-4-ene-3,17-dione. Androstenedione + [Reduced NADPH---hemoprotein reductase] + Oxygen <=> 19-Hydroxyandrost-4-ene-3,17-dione + [Oxidized NADPH---hemoprotein reductase] + H2O (R01840, EC 1.14.14.14). Catalysed by aromatase: CYP19A1 (129014438).
5) 19-Hydroxyandrost-4-ene-3,17-dione <=> 19-Oxoandrost-4-ene-3,17-dione. 19-Hydroxyandrost-4-ene-3,17-dione + [Reduced NADPH---hemoprotein reductase] + Oxygen <=> 19-Oxoandrost-4-ene-3,17-dione + [Oxidized NADPH---hemoprotein reductase] + 2 H2O (R04759, EC 1.14.14.14). Catalysed by aromatase: CYP19A1.
6) 19-Oxoandrost-4-ene-3,17-dione <=> Estrone. 19-Oxoandrost-4-ene-3,17-dione + Oxygen + [Reduced NADPH---hemoprotein reductase] <=> Estrone + Formate + [Oxidized NADPH---hemoprotein reductase] + H2O (R02351, EC 1.14.14.14). Catalysed by aromatase: CYP19A1.

Pyrimidine degradation, uracil => beta-alanine, thymine => 3-aminoisobutanoate (module M00046, complete in this genome)
1) Uracil <=> 5,6-Dihydrouracil. 5,6-Dihydrouracil + NADP+ <=> Uracil + NADPH + H+ (R00978, EC 1.3.1.2). Catalysed by dihydropyrimidine dehydrogenase (NADP+): DPYD (129007289).
2) 5,6-Dihydrouracil <=> 3-Ureidopropionate. 5,6-Dihydrouracil + H2O <=> 3-Ureidopropionate (R02269, EC 3.5.2.2). Catalysed by dihydropyrimidinase: DPYS (129042704).
3) 3-Ureidopropionate <=> beta-Alanine. 3-Ureidopropionate + H2O <=> beta-Alanine + CO2 + Ammonia (R00905, EC 3.5.1.6). Catalysed by beta-ureidopropionase: UPB1 (129022938).
4) New starting compound: Thymine <=> (R)-5,6-Dihydrothymine. (R)-5,6-Dihydrothymine + NADP+ <=> Thymine + NADPH + H+ (R01415, EC 1.3.1.2). Catalysed by dihydropyrimidine dehydrogenase (NADP+): DPYD.
5) (R)-5,6-Dihydrothymine <=> (R)-3-Ureidoisobutyrate. (R)-5,6-Dihydrothymine + H2O <=> (R)-3-Ureidoisobutyrate (R03055, EC 3.5.2.2). Catalysed by dihydropyrimidinase: DPYS.
6) (R)-3-Ureidoisobutyrate <=> (R)-3-Amino-2-methylpropanoate. (R)-3-Ureidoisobutyrate + H2O <=> (R)-3-Amino-2-methylpropanoate + CO2 + Ammonia (R04666, EC 3.5.1.6). Catalysed by beta-ureidopropionase: UPB1.

O-glycan biosynthesis, mucin type core (module M00056, complete in this genome)
1) [Protein]-L-serine + UDP-N-acetyl-D-galactosamine <=> Tn antigen. UDP-N-acetyl-D-galactosamine + [Protein]-L-serine <=> UDP + Tn antigen (R05907, EC 2.4.1.41). Catalysed by polypeptide N-acetylgalactosaminyltransferase: GALNT18 (129007698), GALNT6 (129010187), GALNT8 (129010465), GALNT9 (129010516), GALNT16 (129012095), GALNT1 (129018716), GALNT2 (129022403), GALNT14 (129030674), GALNT5 (129031854), GALNT3 (129031928), GALNT13 (129031934), GALNT15 (129033955), 129034653, GALNT7 (129034658), GALNT10 (129036556), GALNTL5 (129040561), GALNT11 (129040562), GALNT17 (129040710), GALNT12 (129044346).
2) Tn antigen <=> Thomsen-Friedenreich antigen. UDP-D-galactose + Tn antigen <=> UDP + Thomsen-Friedenreich antigen (R05908, EC 2.4.1.122). Catalysed by glycoprotein-N-acetylgalactosamine 3-beta-galactosyltransferase: 129034609, C1GALT1 (129041232); C1GALT1-specific chaperone 1: C1GALT1C1 (129025356), C1GALT1C1L (129030175).
3) Thomsen-Friedenreich antigen <=> (Gal)1 (GalNAc)1 (GlcNAc)1 (Ser/Thr)1. UDP-N-acetyl-D-glucosamine + Thomsen-Friedenreich antigen <=> UDP + G00025 (R05912, EC 2.4.1.102). Catalysed by beta-1,3-galactosyl-O-glycosyl-glycoprotein beta-1,6-N-acetylglucosaminyltransferase: GCNT1 (129044734); N-acetylglucosaminyltransferase 3, mucin type: GCNT3 (129014255); beta-1,6-N-acetylglucosaminyltransferase 4: GCNT4 (129036872).
4) From the product of step 1: Tn antigen <=> (GalNAc)1 (GlcNAc)1 (Ser/Thr)1. UDP-N-acetyl-D-glucosamine + Tn antigen <=> UDP + G00028 (R05909, EC 2.4.1.147). Catalysed by acetylgalactosaminyl-O-glycosyl-glycoprotein beta-1,3-N-acetylglucosaminyltransferase: B3GNT6 (129007235).
5) (GalNAc)1 (GlcNAc)1 (Ser/Thr)1 <=> (GalNAc)1 (GlcNAc)2 (Ser/Thr)1. UDP-N-acetyl-D-glucosamine + G00028 <=> UDP + G00029 (R05915, EC 2.4.1.148). Catalysed by N-acetylglucosaminyltransferase 3, mucin type: GCNT3.
6) From the product of step 1: Tn antigen <=> (GalNAc)1 (GlcNAc)1 (Ser/Thr)1. UDP-N-acetyl-D-glucosamine + Tn antigen <=> UDP + G00031 (R05910, EC 2.4.1.102). Catalysed by beta-1,3-galactosyl-O-glycosyl-glycoprotein beta-1,6-N-acetylglucosaminyltransferase: GCNT1.

Tyrosine degradation, tyrosine => homogentisate (module M00044, complete in this genome)
1) L-Tyrosine <=> 3-(4-Hydroxyphenyl)pyruvate. L-Tyrosine + 2-Oxoglutarate <=> 3-(4-Hydroxyphenyl)pyruvate + L-Glutamate (R00734, EC 2.6.1.1, 2.6.1.5). Catalysed by tyrosine aminotransferase: TAT; aspartate aminotransferase, cytoplasmic: GOT1L1 (129042493), GOT1 (129045246); aspartate aminotransferase, mitochondrial: GOT2 (129015268). Alternatively: L-Tyrosine + H2O + Oxygen <=> 3-(4-Hydroxyphenyl)pyruvate + Ammonia + Hydrogen peroxide (R00729, EC 1.4.3.2). Catalysed by L-amino-acid oxidase: IL4I1 (129020473).
2) 3-(4-Hydroxyphenyl)pyruvate <=> Homogentisate. 3-(4-Hydroxyphenyl)pyruvate + Oxygen <=> Homogentisate + CO2 (R02521, EC 1.13.11.27). Catalysed by 4-hydroxyphenylpyruvate dioxygenase: HPD (129009243).
3) Homogentisate <=> 4-Maleylacetoacetate. Homogentisate + Oxygen <=> 4-Maleylacetoacetate (R02519, EC 1.13.11.5). Catalysed by homogentisate 1,2-dioxygenase: HGD (129033064).
4) 4-Maleylacetoacetate <=> 4-Fumarylacetoacetate (R03181, EC 5.2.1.2). Catalysed by maleylacetoacetate isomerase: GSTZ1 (129013141).
5) 4-Fumarylacetoacetate <=> Acetoacetate + Fumarate. Acetoacetate + Fumarate <=> 4-Fumarylacetoacetate + H2O (R01364, EC 3.7.1.2). Catalysed by fumarylacetoacetase: FAH (129014704).

Tetrahydrobiopterin biosynthesis, GTP => BH4 (module M00842, complete in this genome)
1) GTP <=> Formamidopyrimidine nucleoside triphosphate. GTP + H2O <=> Formamidopyrimidine nucleoside triphosphate (R00428, EC 3.5.4.16). Catalysed by GTP cyclohydrolase IA: GCH1 (129012957).
2) Formamidopyrimidine nucleoside triphosphate <=> 2,5-Diaminopyrimidine nucleoside triphosphate. Formamidopyrimidine nucleoside triphosphate + H2O <=> 2,5-Diaminopyrimidine nucleoside triphosphate + Formate (R05046, EC 3.5.4.16). Catalysed by GTP cyclohydrolase IA: GCH1.
3) 2,5-Diaminopyrimidine nucleoside triphosphate <=> 2,5-Diamino-6-(5'-triphosphoryl-3',4'-trihydroxy-2'-oxopentyl)-amino-4-oxopyrimidine (R05048, EC 3.5.4.16). Catalysed by GTP cyclohydrolase IA: GCH1.
4) 2,5-Diamino-6-(5'-triphosphoryl-3',4'-trihydroxy-2'-oxopentyl)-amino-4-oxopyrimidine <=> 7,8-Dihydroneopterin 3'-triphosphate. 7,8-Dihydroneopterin 3'-triphosphate + H2O <=> 2,5-Diamino-6-(5'-triphosphoryl-3',4'-trihydroxy-2'-oxopentyl)-amino-4-oxopyrimidine (R04639, EC 3.5.4.16). Catalysed by GTP cyclohydrolase IA: GCH1.
5) 7,8-Dihydroneopterin 3'-triphosphate <=> 6-Pyruvoyltetrahydropterin. 7,8-Dihydroneopterin 3'-triphosphate <=> 6-Pyruvoyltetrahydropterin + Triphosphate (R04286, EC 4.2.3.12). Catalysed by 6-pyruvoyltetrahydropterin/6-carboxytetrahydropterin synthase: PTS (129008266).
6) 6-Pyruvoyltetrahydropterin <=> Tetrahydrobiopterin. Tetrahydrobiopterin + 2 NADP+ <=> 6-Pyruvoyltetrahydropterin + 2 NADPH + 2 H+ (R08208, EC 1.1.1.153). Catalysed by sepiapterin reductase: SPR (129026269).

Pyrimidine deoxyribonucleotide biosynthesis, UDP => dTTP (module M00938, complete in this genome)
1) UDP <=> dUDP. Reaction R02018 (RRM1, RRM2, RRM2B), as in step 7 of module M00053.
2) dUDP <=> dUTP. Reaction R02331 (129009573, NME3, NME4, 129018379, NME2, NME6, NME7, AK9), as in step 8 of module M00053.
3) dUTP <=> dUMP. dUTP + H2O <=> dUMP + Diphosphate (R02100, EC 3.6.1.23). Catalysed by dUTP diphosphatase: DUT (129013761).
4) dUMP <=> dTMP. dUMP + 5,10-Methylenetetrahydrofolate <=> Dihydrofolate + dTMP (R02101, EC 2.1.1.45). Catalysed by thymidylate synthase: TYMS (129018656).
5) dTMP <=> dTDP. ATP + dTMP <=> ADP + dTDP (R02094, EC 2.7.4.9). Catalysed by dTMP kinase: DTYMK (129031294).
6) dTDP <=> dTTP. ATP + dTDP <=> ADP + dTTP (R02093, EC 2.7.4.6). Catalysed by nucleoside-diphosphate kinase: 129009573, NME3, NME4, 129018379, NME2, NME6, NME7; adenylate/nucleoside-diphosphate kinase: AK9.

CMP-Neu5Ac/Neu5Gc biosynthesis, animals, UDP-GlcNAc => CMP-Neu5Ac => CMP-Neu5Gc (module M00955, complete in this genome)
1) UDP-N-acetyl-alpha-D-glucosamine <=> N-Acetyl-D-mannosamine. UDP-N-acetyl-alpha-D-glucosamine + H2O <=> N-Acetyl-D-mannosamine + UDP (R00414, EC 3.2.1.183). Catalysed by bifunctional UDP-N-acetylglucosamine 2-epimerase / N-acetylmannosamine kinase: GNE (129044559).
2) N-Acetyl-D-mannosamine <=> N-Acetyl-D-mannosamine 6-phosphate. ATP + N-Acetyl-D-mannosamine <=> ADP + N-Acetyl-D-mannosamine 6-phosphate (R02705, EC 2.7.1.60). Catalysed by bifunctional UDP-N-acetylglucosamine 2-epimerase / N-acetylmannosamine kinase: GNE.
3) N-Acetyl-D-mannosamine 6-phosphate <=> N-Acetylneuraminate 9-phosphate. N-Acetylneuraminate 9-phosphate + Orthophosphate <=> N-Acetyl-D-mannosamine 6-phosphate + Phosphoenolpyruvate + H2O (R04435, EC 2.5.1.56, 2.5.1.57). Catalysed by sialic acid synthase: NANS (129043970).
4) N-Acetylneuraminate 9-phosphate <=> N-Acetylneuraminate. N-Acetylneuraminate 9-phosphate + H2O <=> N-Acetylneuraminate + Orthophosphate (R01805, EC 3.1.3.29). Catalysed by N-acylneuraminate-9-phosphatase: NANP (129021894).
5) N-Acetylneuraminate <=> CMP-N-acetylneuraminate. CTP + N-Acetylneuraminate <=> Diphosphate + CMP-N-acetylneuraminate (R01117, EC 2.7.7.43). Catalysed by N-acylneuraminate/3-deoxy-D-glycero-D-galacto-nononate cytidylyltransferase: CMAS (129009994).
6) CMP-N-acetylneuraminate <=> CMP-N-glycoloylneuraminate. CMP-N-acetylneuraminate + 2 Ferrocytochrome b5 + Oxygen + 2 H+ <=> CMP-N-glycoloylneuraminate + 2 Ferricytochrome b5 + H2O (R01115, EC 1.14.18.2). Catalysed by CMP-N-acetylneuraminate monooxygenase: 129039569.

C19-Steroid hormone biosynthesis, pregnenolone => testosterone => dihydrotestosterone (module M00976, complete in this genome)
1) Pregnenolone <=> 17alpha-Hydroxypregnenolone. Reaction R03783 (CYP17A1), as in step 1 of module M00977.
2) 17alpha-Hydroxypregnenolone <=> Dehydroepiandrosterone. Reaction R08517 (CYP17A1), as in step 2 of module M00110.
3) Dehydroepiandrosterone <=> Androstenedione. Reaction R01837 (129015890, 129015909, 129015918), as in step 3 of module M00110.
4) Androstenedione <=> Testosterone. Testosterone + NAD+ <=> Androstenedione + NADH + H+ (R01836, EC 1.1.1.239, 1.1.1.51). Catalysed by aldo-keto reductase family 1 member C3: 129006137, 129006869, 129006873, AKR1C8; 17beta-estradiol 17-dehydrogenase / 3alpha(17beta)-hydroxysteroid dehydrogenase (NAD+): HSD17B2 (129016155); 17beta-estradiol 17-dehydrogenase / all-trans-retinol dehydrogenase (NAD+) / 3alpha(17beta)-hydroxysteroid dehydrogenase (NAD+): HSD17B6; 17beta-estradiol 17-dehydrogenase / 3alpha(17beta)-hydroxysteroid dehydrogenase (NAD+) / 3-oxoacyl-[acyl-carrier protein] reductase alpha subunit: HSD17B8 (129038164). Alternatively: Testosterone + NADP+ <=> Androstenedione + NADPH + H+ (R01838, EC 1.1.1.51, 1.1.1.64). Catalysed by aldo-keto reductase family 1 member C3: 129006137, 129006869, 129006873, AKR1C8; testosterone 17beta-dehydrogenase (NADP+): HSD17B3.
5) Testosterone <=> Dihydrotestosterone. Dihydrotestosterone + NADP+ <=> Testosterone + NADPH + H+ (R02497, EC 1.3.1.22). Catalysed by 3-oxo-5-alpha-steroid 4-dehydrogenase 1: SRD5A1; 3-oxo-5-alpha-steroid 4-dehydrogenase 2: SRD5A2 (129030531); 3-oxo-5-alpha-steroid 4-dehydrogenase 3 / polyprenol reductase: SRD5A3 (129034985).

C21-Steroid hormone biosynthesis, progesterone => cortisol/cortisone (module M00109, complete in this genome)
1) Progesterone <=> 17alpha-Hydroxyprogesterone. Progesterone + [Reduced NADPH---hemoprotein reductase] + Oxygen <=> 17alpha-Hydroxyprogesterone + [Oxidized NADPH---hemoprotein reductase] + H2O (R02211, EC 1.14.14.19). Catalysed by steroid 17alpha-monooxygenase / 17alpha-hydroxyprogesterone deacetylase: CYP17A1.
2) 17alpha-Hydroxyprogesterone <=> 11-Deoxycortisol. 17alpha-Hydroxyprogesterone + [Reduced NADPH---hemoprotein reductase] + Oxygen <=> 11-Deoxycortisol + [Oxidized NADPH---hemoprotein reductase] + H2O (R03326, EC 1.14.14.16). Catalysed by steroid 21-monooxygenase: 129039434, 129039439.
3) 11-Deoxycortisol <=> Cortisol. 11-Deoxycortisol + 2 Reduced ferredoxin + Oxygen + 2 H+ <=> Cortisol + 2 Oxidized ferredoxin + H2O (R02843, EC 1.14.15.4). Catalysed by steroid 11beta-monooxygenase: 129042626; steroid 11beta-monooxygenase / corticosterone 18-monooxygenase: 129042640.
4) Cortisol <=> Cortisone. Cortisol + NAD+ <=> Cortisone + NADH + H+ (R02834, EC 1.1.1.-). Catalysed by corticosteroid 11-beta-dehydrogenase isozyme 2: HSD11B2 (129015629). Alternatively: Cortisol + NADP+ <=> Cortisone + NADPH + H+ (R02836, EC 1.1.1.146). Catalysed by corticosteroid 11-beta-dehydrogenase isozyme 1: HSD11B1L (129019827), HSD11B1 (129029953).

Urea cycle (module M00029, complete in this genome)
1) Ammonia <=> Carbamoyl phosphate. 2 ATP + Ammonia + CO2 + H2O <=> 2 ADP + Orthophosphate + Carbamoyl phosphate (R00149, EC 6.3.4.16). Catalysed by carbamoyl-phosphate synthase (ammonia): CPS1 (129031297).
2) Carbamoyl phosphate + L-Ornithine <=> L-Citrulline. Carbamoyl phosphate + L-Ornithine <=> Orthophosphate + L-Citrulline (R01398, EC 2.1.3.3). Catalysed by ornithine carbamoyltransferase: OTC (129024841).
3) L-Citrulline + L-Aspartate <=> N-(L-Arginino)succinate. ATP + L-Citrulline + L-Aspartate <=> AMP + Diphosphate + N-(L-Arginino)succinate (R01954, EC 6.3.4.5). Catalysed by argininosuccinate synthase: ASS1 (129043946).
4) N-(L-Arginino)succinate <=> L-Arginine + Fumarate. N-(L-Arginino)succinate <=> Fumarate + L-Arginine (R01086, EC 4.3.2.1). Catalysed by argininosuccinate lyase: ASL (129040499).
5) L-Arginine <=> L-Ornithine + Urea. L-Arginine + H2O <=> L-Ornithine + Urea (R00551, EC 3.5.3.1). Catalysed by arginase: ARG2 (129012206), ARG1 (129038353).

Guanine ribonucleotide biosynthesis, IMP => GDP,GTP (module M00050, complete in this genome)
1) IMP <=> Xanthosine 5'-phosphate. IMP + NAD+ + H2O <=> Xanthosine 5'-phosphate + NADH + H+ (R01130, EC 1.1.1.205). Catalysed by IMP dehydrogenase: 129024678, IMPDH2 (129033336), IMPDH1 (129040501), 129044678.
2) Xanthosine 5'-phosphate <=> GMP. ATP + Xanthosine 5'-phosphate + Ammonia <=> AMP + Diphosphate + GMP (R01230, EC 6.3.5.2). Catalysed by GMP synthase (glutamine-hydrolysing): GMPS (129032394). Alternatively: ATP + Xanthosine 5'-phosphate + L-Glutamine + H2O <=> AMP + Diphosphate + GMP + L-Glutamate (R01231, EC 6.3.5.2). Catalysed by GMP synthase (glutamine-hydrolysing): GMPS.
3) GMP <=> GDP. ATP + GMP <=> ADP + GDP (R00332, EC 2.7.4.8). Catalysed by guanylate kinase: GUK1 (129021561).
4) GDP <=> GTP. ATP + GDP <=> ADP + GTP (R00330, EC 2.7.4.6). Catalysed by nucleoside-diphosphate kinase: 129009573, NME3, NME4, 129018379, NME2, NME6, NME7; adenylate/nucleoside-diphosphate kinase: AK9.

Pyrimidine ribonucleotide biosynthesis, UMP => UDP/UTP,CDP/CTP (module M00052, complete in this genome)
1) UMP <=> UDP. ATP + UMP <=> ADP + UDP (R00158, EC 2.7.4.14). Catalysed by UMP-CMP kinase: CMPK1 (129037044); UMP-CMP kinase 2, mitochondrial: CMPK2 (129029232).
2) UDP <=> UTP. ATP + UDP <=> ADP + UTP (R00156, EC 2.7.4.6). Catalysed by nucleoside-diphosphate kinase: 129009573, NME3, NME4, 129018379, NME2, NME6, NME7; adenylate/nucleoside-diphosphate kinase: AK9.
3) UTP <=> CTP. ATP + UTP + Ammonia <=> ADP + Orthophosphate + CTP (R00571, EC 6.3.4.2). Catalysed by CTP synthase: CTPS2 (129024854), CTPS1 (129039203). Alternatively: ATP + UTP + L-Glutamine + H2O <=> ADP + Orthophosphate + CTP + L-Glutamate (R00573, EC 6.3.4.2). Catalysed by CTP synthase: CTPS2, CTPS1.
4) CTP <=> CDP. ATP + CDP <=> ADP + CTP (R00570, EC 2.7.4.6). Catalysed by nucleoside-diphosphate kinase: 129009573, NME3, NME4, 129018379, NME2, NME6, NME7; adenylate/nucleoside-diphosphate kinase: AK9.

C1-unit interconversion, eukaryotes (module M00141, complete in this genome)
1) Tetrahydrofolate <=> 5,10-Methylenetetrahydrofolate. 5,10-Methylenetetrahydrofolate + Glycine + H2O <=> Tetrahydrofolate + L-Serine (R00945, EC 2.1.2.1). Catalysed by glycine hydroxymethyltransferase: SHMT2 (129010953), SHMT1 (129018034).
2) 5,10-Methylenetetrahydrofolate <=> 5,10-Methenyltetrahydrofolate. 5,10-Methylenetetrahydrofolate + NADP+ <=> 5,10-Methenyltetrahydrofolate + NADPH (R01220, EC 1.5.1.5). Catalysed by methylenetetrahydrofolate dehydrogenase (NADP+) / methenyltetrahydrofolate cyclohydrolase / formyltetrahydrofolate synthetase: MTHFD1 (129013312). Alternatively: 5,10-Methylenetetrahydrofolate + NAD+ <=> 5,10-Methenyltetrahydrofolate + NADH (R01218, EC 1.5.1.15). Catalysed by methylenetetrahydrofolate dehydrogenase(NAD+) / 5,10-methenyltetrahydrofolate cyclohydrolase: MTHFD2 (129030661), 129033578, MTHFD2L (129034991).
3) 5,10-Methenyltetrahydrofolate <=> 10-Formyltetrahydrofolate. 5,10-Methenyltetrahydrofolate + H2O <=> 10-Formyltetrahydrofolate + H+ (R01655, EC 3.5.4.9). Catalysed by methylenetetrahydrofolate dehydrogenase (NADP+) / methenyltetrahydrofolate cyclohydrolase / formyltetrahydrofolate synthetase: MTHFD1; methylenetetrahydrofolate dehydrogenase(NAD+) / 5,10-methenyltetrahydrofolate cyclohydrolase: MTHFD2, 129033578, MTHFD2L.
4) 10-Formyltetrahydrofolate <=> Tetrahydrofolate. Tetrahydrofolate + Formate + ATP <=> ADP + Orthophosphate + 10-Formyltetrahydrofolate (R00943, EC 6.3.4.3). Catalysed by methylenetetrahydrofolate dehydrogenase (NADP+) / methenyltetrahydrofolate cyclohydrolase / formyltetrahydrofolate synthetase: MTHFD1; monofunctional C1-tetrahydrofolate synthase, mitochondrial: MTHFD1L (129038124).

Catecholamine biosynthesis, tyrosine => dopamine => noradrenaline => adrenaline (module M00042, complete in this genome)
1) L-Tyrosine <=> 3,4-Dihydroxy-L-phenylalanine. L-Tyrosine + Oxygen <=> 3,4-Dihydroxy-L-phenylalanine + H2O (R00731, EC 1.14.18.1). Catalysed by tyrosinase: TYR (129007943). Alternatively: Tetrahydrobiopterin + L-Tyrosine + Oxygen <=> 3,4-Dihydroxy-L-phenylalanine + Dihydrobiopterin + H2O (R01815, EC 1.14.16.2). Catalysed by tyrosine 3-monooxygenase: TH (129007931).
2) 3,4-Dihydroxy-L-phenylalanine <=> Dopamine. 3,4-Dihydroxy-L-phenylalanine <=> Dopamine + CO2 (R02080, EC 4.1.1.28). Catalysed by aromatic-L-amino-acid/L-tryptophan decarboxylase: DDC (129040685).
3) Dopamine <=> L-Noradrenaline. Dopamine + 2 Ascorbate + Oxygen <=> L-Noradrenaline + 2 Monodehydroascorbate + H2O (R02535, EC 1.14.17.1). Catalysed by dopamine beta-monooxygenase: DBH (129044136).
4) L-Noradrenaline <=> L-Adrenaline. S-Adenosyl-L-methionine + L-Noradrenaline <=> S-Adenosyl-L-homocysteine + L-Adrenaline (R02533, EC 2.1.1.28). Catalysed by phenylethanolamine N-methyltransferase: PNMT (129017122).

Coenzyme A biosynthesis, pantothenate => CoA (module M00120, complete in this genome)
1) Pantothenate <=> D-4'-Phosphopantothenate. ATP + Pantothenate <=> ADP + D-4'-Phosphopantothenate (R03018, EC 2.7.1.33). Catalysed by type II pantothenate kinase: PANK2 (129021914), PANK3 (129036072), PANK1 (129045110).
2) D-4'-Phosphopantothenate <=> (R)-4'-Phosphopantothenoyl-L-cysteine. ATP + D-4'-Phosphopantothenate + L-Cysteine <=> AMP + Diphosphate + (R)-4'-Phosphopantothenoyl-L-cysteine (R04230, EC 6.3.2.51). Catalysed by phosphopantothenate---cysteine ligase (ATP): PPCS (129038871).
3) (R)-4'-Phosphopantothenoyl-L-cysteine <=> Pantetheine 4'-phosphate. (R)-4'-Phosphopantothenoyl-L-cysteine <=> Pantetheine 4'-phosphate + CO2 (R03269, EC 4.1.1.36). Catalysed by phosphopantothenoylcysteine decarboxylase: PPCDC (129013598).
4) Pantetheine 4'-phosphate <=> Dephospho-CoA. ATP + Pantetheine 4'-phosphate <=> Diphosphate + Dephospho-CoA (R03035, EC 2.7.7.3). Catalysed by phosphopantetheine adenylyltransferase / dephospho-CoA kinase: COASY (129017281).
5) Dephospho-CoA <=> CoA. ATP + Dephospho-CoA <=> ADP + CoA (R00130, EC 2.7.1.24). Catalysed by phosphopantetheine adenylyltransferase / dephospho-CoA kinase: COASY.

Sphingosine biosynthesis (module M00099, complete in this genome)
1) Palmitoyl-CoA <=> 3-Dehydrosphinganine. Palmitoyl-CoA + L-Serine <=> 3-Dehydrosphinganine + CoA + CO2 (R01281, EC 2.3.1.50). Catalysed by serine palmitoyltransferase: SPTLC2 (129012694), SPTLC3 (129021660), SPTLC1 (129044635).
2) 3-Dehydrosphinganine <=> Sphinganine. Sphinganine + NADP+ <=> 3-Dehydrosphinganine + NADPH + H+ (R02978, EC 1.1.1.102). Catalysed by 3-dehydrosphinganine reductase: KDSR (129018921).
3) Sphinganine <=> Dihydroceramide. Acyl-CoA + Sphinganine <=> CoA + Dihydroceramide (R06517, EC 2.3.1.291, 2.3.1.297, 2.3.1.298, 2.3.1.299). Catalysed by sphingoid base N-stearoyltransferase: CERS1 (129020532); sphingoid base N-palmitoyltransferase: CERS5 (129010916), CERS6 (129031281); very-long-chain ceramide synthase: CERS4 (129020263), CERS2 (129029751); very-long-chain ceramide synthase / ultra-long-chain ceramide synthase: CERS3 (129013968).
4) Dihydroceramide <=> N-Acylsphingosine. Dihydroceramide + 2 Ferrocytochrome b5 + Oxygen + 2 H+ <=> N-Acylsphingosine + 2 Ferricytochrome b5 + 2 H2O (R06519, EC 1.14.19.17). Catalysed by sphingolipid 4-desaturase/C4-monooxygenase: DEGS2 (129012519), DEGS1 (129014340).
5) N-Acylsphingosine <=> Sphingosine. N-Acylsphingosine + H2O <=> Fatty acid + Sphingosine (R01494, EC 3.5.1.23). Catalysed by alkaline ceramidase: ACER1 (129020437), 129031598, ACER2 (129044274); acid ceramidase: ASAH1 (129043087); neutral ceramidase: 129006187.

N-glycan precursor trimming (module M00073, complete in this genome)
1) (Glc)3 (GlcNAc)2 (Man)9 (Asn)1 <=> (Glc)2 (GlcNAc)2 (Man)9 (Asn)1. H2O + G00009 <=> beta-D-Glucose + G00171 (R05979, EC 3.2.1.106). Catalysed by mannosyl-oligosaccharide glucosidase: MOGS (129030652).
2) (Glc)2 (GlcNAc)2 (Man)9 (Asn)1 <=> (Glc)1 (GlcNAc)2 (Man)9 (Asn)1. H2O + G00171 <=> D-Glucose + G00010 (R05980, EC 3.2.1.207). Catalysed by mannosyl-oligosaccharide alpha-1,3-glucosidase: GANAB (129008217).
3) (Glc)1 (GlcNAc)2 (Man)9 (Asn)1 <=> (GlcNAc)2 (Man)9 (Asn)1. H2O + G00010 <=> D-Glucose + G00011 (R05981, EC 3.2.1.207). Catalysed by mannosyl-oligosaccharide alpha-1,3-glucosidase: GANAB.
4) (GlcNAc)2 (Man)9 (Asn)1 <=> (GlcNAc)2 (Man)8 (Asn)1. H2O + G00011 <=> D-Mannose + G10694 (R06722, EC 3.2.1.209). Catalysed by endoplasmic reticulum Man9GlcNAc2 1,2-alpha-mannosidase: MAN1B1 (129044749).
5) (GlcNAc)2 (Man)8 (Asn)1 <=> (GlcNAc)2 (Man)5 (Asn)1. G10694 + 3 H2O <=> G00012 + 3 D-Mannose (R12479, EC 3.2.1.113). Catalysed by mannosyl-oligosaccharide alpha-1,2-mannosidase: MAN1A2 (129031656), MAN1A1 (129037948), MAN1C1 (129043134).

Keratan sulfate degradation (module M00079, complete in this genome)
1) Keratan sulfate <=> (Gal)2 (GlcNAc)2 (S)3. Reaction R07805. No gene is listed for this step.
2) (Gal)2 (GlcNAc)2 (S)3 <=> (Gal)2 (GlcNAc)2 (S)2. G01945 + H2O <=> G01977 + Sulfate (R07806, EC 3.1.6.4). Catalysed by N-acetylgalactosamine-6-sulfatase: GALNS (129015199).
3) (Gal)2 (GlcNAc)2 (S)2 <=> (Gal)1 (GlcNAc)2 (S)2. G01977 + H2O <=> G13073 + D-Galactose (R07807, EC 3.2.1.23). Catalysed by beta-galactosidase: GLB1 (129034208).
4) (Gal)1 (GlcNAc)2 (S)2 <=> (Gal)1 (GlcNAc)2 (S)1. G13073 + H2O <=> G13074 + Sulfate (R07808, EC 3.1.6.14). Catalysed by N-acetylglucosamine-6-sulfatase: GNS.
5) (Gal)1 (GlcNAc)2 (S)1 <=> (Gal)1 (GlcNAc)1 (S)1. G13074 + H2O <=> G01391 + N-Acetyl-D-glucosamine (R07809, EC 3.2.1.52). Catalysed by hexosaminidase: HEXA (129014283), HEXB (129036081).
  Alternative to steps 4-5: (Gal)1 (GlcNAc)2 (S)2 <=> (Gal)1 (GlcNAc)1 (S)1. G13073 + H2O <=> G01391 + N-Acetyl-D-glucosamine 6-sulfate (R07810, EC 3.2.1.52). Catalysed by hexosaminidase: HEXA, HEXB.

Molybdenum cofactor biosynthesis, GTP => molybdenum cofactor (module M00880, complete in this genome)
1) GTP <=> (8S)-3',8-Cyclo-7,8-dihydroguanosine 5'-triphosphate. GTP + S-Adenosyl-L-methionine + Reduced acceptor <=> (8S)-3',8-Cyclo-7,8-dihydroguanosine 5'-triphosphate + 5'-Deoxyadenosine + L-Methionine + Acceptor (R09394, EC 4.1.99.22). Catalysed by GTP 3',8-cyclase / cyclic pyranopterin monophosphate synthase: MOCS1 (129038189).
2) (8S)-3',8-Cyclo-7,8-dihydroguanosine 5'-triphosphate <=> Precursor Z. (8S)-3',8-Cyclo-7,8-dihydroguanosine 5'-triphosphate + H2O <=> Precursor Z + Diphosphate (R11372, EC 4.6.1.17). Catalysed by GTP 3',8-cyclase / cyclic pyranopterin monophosphate synthase: MOCS1.
3) Precursor Z <=> Molybdopterin. Precursor Z + 2 Thiocarboxy-[sulfur-carrier protein] <=> Molybdopterin + 2 Sulfur-carrier protein (R09395, EC 2.8.1.12). Catalysed by molybdopterin synthase catalytic subunit: MOCS2 (129037231).
4) Molybdopterin <=> Adenylated molybdopterin. ATP + Molybdopterin <=> Diphosphate + Adenylated molybdopterin (R09726, EC 2.7.7.75). Catalysed by gephyrin: GPHN (129012678).
5) Adenylated molybdopterin <=> Molybdoenzyme molybdenum cofactor. Adenylated molybdopterin + Molybdate <=> Molybdoenzyme molybdenum cofactor + AMP + H2O (R09735, EC 2.10.1.1). Catalysed by gephyrin: GPHN.

Guanine ribonucleotide degradation, GMP => Urate (module M00959, complete in this genome)
1) GMP <=> Guanosine. GMP + H2O <=> Guanosine + Orthophosphate (R01227, EC 3.1.3.5). Catalysed by 5'-nucleotidase: NT5C2, NT5C, NT5M, NT5C1B, NT5DC4, NT5C1A; 5'-nucleotidase: NT5E.
2) Guanosine <=> Guanine. Guanosine + Orthophosphate <=> Guanine + alpha-D-Ribose 1-phosphate (R02147, EC 2.4.2.1). Catalysed by purine-nucleoside phosphorylase: PNP; purine-nucleoside/S-methyl-5'-thioadenosine phosphorylase / adenosine deaminase: LACC1.
3) Guanine <=> Xanthine. Guanine + H2O <=> Xanthine + Ammonia (R01676, EC 3.5.4.3). Catalysed by guanine deaminase: GDA (129044208).
4) Xanthine <=> Urate. Reaction R02103 (XDH), as in step 7 of module M00958. Alternatively: Reaction R02107 (XDH), as in step 7 of module M00958.

C21-Steroid hormone biosynthesis, progesterone => corticosterone/aldosterone (module M00108, complete in this genome)
1) Progesterone <=> 11-Deoxycorticosterone. Progesterone + [Reduced NADPH---hemoprotein reductase] + Oxygen <=> 11-Deoxycorticosterone + [Oxidized NADPH---hemoprotein reductase] + H2O (R02213, EC 1.14.14.16). Catalysed by steroid 21-monooxygenase: 129039434, 129039439.
2) 11-Deoxycorticosterone <=> Corticosterone. 11-Deoxycorticosterone + 2 Reduced ferredoxin + Oxygen + 2 H+ <=> Corticosterone + 2 Oxidized ferredoxin + H2O (R03851, EC 1.14.15.4). Catalysed by steroid 11beta-monooxygenase: 129042626; steroid 11beta-monooxygenase / corticosterone 18-monooxygenase: 129042640.
3) Corticosterone <=> 18-Hydroxycorticosterone. Corticosterone + 2 Reduced adrenal ferredoxin + Oxygen + 2 H+ <=> 18-Hydroxycorticosterone + 2 Oxidized adrenal ferredoxin + H2O (R03262, EC 1.14.15.4, 1.14.15.5). Catalysed by steroid 11beta-monooxygenase / corticosterone 18-monooxygenase: 129042640.
4) 18-Hydroxycorticosterone <=> Aldosterone. 18-Hydroxycorticosterone + Reduced adrenal ferredoxin + Oxygen <=> Aldosterone + Oxidized adrenal ferredoxin + 2 H2O (R03263, EC 1.14.15.4, 1.14.15.5). Catalysed by steroid 11beta-monooxygenase / corticosterone 18-monooxygenase: 129042640.

Thyroid hormone biosynthesis, tyrosine => triiodothyronine/thyroxine (module M00043, complete in this genome)
1) L-Tyrosine <=> 3-Iodo-L-tyrosine. Hydroiodic acid + 3-Iodo-L-tyrosine <=> Iodine + L-Tyrosine (R03539, EC 1.11.1.8). Catalysed by thyroid peroxidase: TPO (129030203).
2) 3-Iodo-L-tyrosine <=> 3,5-Diiodo-L-tyrosine. Hydroiodic acid + 3,5-Diiodo-L-tyrosine <=> 3-Iodo-L-tyrosine + Iodine (R03973, EC 1.11.1.8). Catalysed by thyroid peroxidase: TPO.
3) 3,5-Diiodo-L-tyrosine <=> Triiodothyronine. 3-Iodo-L-tyrosine + 3,5-Diiodo-L-tyrosine + Hydrogen peroxide <=> Triiodothyronine + Dehydroalanine + 2 H2O (R03953, EC 1.11.1.8). Catalysed by thyroid peroxidase: TPO.
4) From the product of step 2: 3,5-Diiodo-L-tyrosine <=> Thyroxine. 2 3,5-Diiodo-L-tyrosine + Hydrogen peroxide <=> Thyroxine + Dehydroalanine + 2 H2O (R03208, EC 1.11.1.8). Catalysed by thyroid peroxidase: TPO.

Methionine degradation (module M00035, complete in this genome)
1) L-Methionine <=> S-Adenosyl-L-methionine. Reaction R00177 (MAT2A, MAT2B, MAT1A), as in step 1 of module M00034.
